One subsystem of panAcidaminococcus (opencobra/cobratoolbox), a genome-scale metabolic model of an organism or community that the file does not name: 17 reactions and 18 genes.

1. ATP phosphoribosyltransferase, EC 2.4.2.17
   ATP + 5-Phospho-alpha-D-ribose 1-diphosphate => Diphosphate + 1-(5-Phosphoribosyl)-ATP  (cytosol)
   Genes: 591001.3.peg.944 or 591001.3.peg.945 or 591001.3.peg.950

2. phosphoribosyl-ATP pyrophosphatase, EC 3.6.1.31
   Water + 1-(5-Phosphoribosyl)-ATP => proton + Diphosphate + 1-(5-Phosphoribosyl)-AMP  (cytosol)
   Genes: g.2555.peg.2036 and g.2555.peg.2036

3. phosphoribosyl-AMP cyclohydrolase, EC 3.5.4.19
   Water + 1-(5-Phosphoribosyl)-AMP => 1-(5-Phosphoribosyl)-5-[(5-phosphoribosylamino)methylideneamino]imidazole-4-carboxamide  (cytosol)
   Genes: g.2555.peg.2036 and g.2555.peg.2036

4. 1-(5-phosphoribosyl)-5-[(5-phosphoribosylamino)methylideneamino)imidazole-4-carboxamide isomerase, EC 5.3.1.16
   1-(5-Phosphoribosyl)-5-[(5-phosphoribosylamino)methylideneamino]imidazole-4-carboxamide <=> 5-[(5-phospho-1-deoxyribulos-1-ylamino)methylideneamino]-1-(5-phosphoribosyl)imidazole-4-carboxamide  (cytosol)
   Genes: g.2555.peg.2015

5. Imidazole-glycerol-3-phosphate synthase, EC 2.4.2.-, 4.1.3.-, 4.3.2.
   L-glutamine + 5-[(5-phospho-1-deoxyribulos-1-ylamino)methylideneamino]-1-(5-phosphoribosyl)imidazole-4-carboxamide => 5-Amino-1-(5-Phospho-D-ribosyl)imidazole-4-carboxamide + D-erythro-1-(Imidazol-4-yl)glycerol 3-phosphate + L-glutamate + proton  (cytosol)
   Genes: 591001.3.peg.949

6. imidazoleglycerol-phosphate dehydratase, EC 4.2.1.19
   D-erythro-1-(Imidazol-4-yl)glycerol 3-phosphate => Water + 3-(Imidazol-4-yl)-2-oxopropyl phosphate  (cytosol)
   Genes: 591001.3.peg.948

7. Histidinol-phosphate aminotransferase (EC 2.6.1.9)
   2-Oxoglutarate + L-Histidinol phosphate <=> L-glutamate + 3-(Imidazol-4-yl)-2-oxopropyl phosphate  (cytosol)
   Genes: 591001.3.peg.947

8. histidinol-phosphatase, EC 3.1.3.15
   Water + L-Histidinol phosphate => L-Histidinol + hydrogenphosphate  (cytosol)
   Genes: 591001.3.peg.148

9. histidinol dehydrogenase, EC 1.1.1.23
   Water + L-Histidinol + 2 Nicotinamide adenine dinucleotide => 3 proton + L-histidine + 2 Nicotinamide adenine dinucleotide - reduced  (cytosol)
   Genes: 591001.3.peg.946 or 591001.3.peg.952

10. Histidase
   L-histidine => Ammonium + Urocanate  (cytosol)
   Genes: g.2555.peg.1397 or g.2555.peg.1998

11. Urocanase, EC 4.2.1.49
   Water + Urocanate => 4-Imidazolone-5-propanoate  (cytosol)
   Genes: g.2555.peg.763

12. Imidazolonepropionase, EC 3.5.2, 3.5.2.7
   4-Imidazolone-5-propanoate + Water => N-Formimidoyl-L-glutamate + proton  (cytosol)
   Genes: g.2555.peg.864

13. formimidoylglutamase, EC 3.5.3.8
   N-Formimidoyl-L-glutamate + Water + proton => Formamide + L-glutamate  (cytosol)
   Genes: g.2555.peg.102

14. Glutamate Formimidoyltransferase, EC 2.1.2.5, 4.3.1.4
   N-Formimidoyl-L-glutamate + proton + 5,6,7,8-Tetrahydrofolate => 5-Formiminotetrahydrofolate + L-glutamate  (cytosol)

15. L-histidinol:NAD+ oxidoreductase
   L-Histidinol + Nicotinamide adenine dinucleotide <=> proton + L-Histidinal + Nicotinamide adenine dinucleotide - reduced  (cytosol)
   Genes: g.2555.peg.2062 or g.2555.peg.2062

16. L-histidinal:NAD+ oxidoreductase
   Water + L-Histidinal + Nicotinamide adenine dinucleotide => 2 proton + L-histidine + Nicotinamide adenine dinucleotide - reduced  (cytosol)
   Genes: g.2555.peg.2062 or g.2555.peg.2062

17. Imidazole Acetaldeyde Dehydrogenase, EC 1.2.1.3
   Water + imidazole-4-acetaldehyde + Nicotinamide adenine dinucleotide => 2 proton + imidazol-4-ylacetate + Nicotinamide adenine dinucleotide - reduced  (cytosol)
   Genes: 568816.8.peg.2333

Subsystem: Histidine metabolism